A KEGG organism pathway
Organism: Serratia sp. Tan611 (Prokaryotes > Bacteria > Enterobacteria > Serratia)
Projected from a reference pathway through KEGG orthologs, so not all of it need apply to this organism.
Only part of this genome's gene assignments is listed here.

Genes:
  secA (TAN611_0788): preprotein translocase subunit SecA [K03070; EC 7.4.2.8]
  secB (TAN611_4687): preprotein translocase subunit SecB [K03071]
  secE (TAN611_0245): preprotein translocase subunit SecE [K03073]
  secF (TAN611_1056): preprotein translocase subunit SecF [K03074]
  secG (TAN611_0462): preprotein translocase subunit SecG [K03075]
  secY (TAN611_4448): preprotein translocase subunit SecY [K03076]
  lepB (TAN611_3633): signal peptidase I [K03100; EC 3.4.21.89]
  lspA (TAN611_0718): signal peptidase II [K03101; EC 3.4.23.36]
  ffh (TAN611_0872): signal recognition particle subunit SRP54 [K03106; EC 3.6.5.4]
  ftsY (TAN611_0177): fused signal recognition particle receptor [K03110]
  tatA (TAN611_0220): sec-independent protein translocase protein TatA [K03116]
  tatB (TAN611_0221): sec-independent protein translocase protein TatB [K03117]
  tatC (TAN611_0222): sec-independent protein translocase protein TatC [K03118]
  yajC (TAN611_1054): preprotein translocase subunit YajC [K03210]
  yidC (TAN611_4826): YidC/Oxa1 family membrane protein insertase [K03217]
  tatE (TAN611_1175): sec-independent protein translocase protein TatE [K03425]
  secM (TAN611_0787): secretion monitor [K13301]

The pathway described above: Protein export - Serratia sp. Tan611
KEGG pathway sert03060
Class: Genetic Information Processing > Folding, sorting and degradation
